One subsystem of 352_03182016 (cdanielmachado/kefir_paper), a genome-scale metabolic model of an organism or community that the file does not name: 3 reactions and 7 genes.
The model file names no subsystems; reactions are grouped by the subsystem or pathway that their identifiers have in BiGG, VMH, KEGG or MetaCyc, so a group may be only a fragment of its pathway.

1. FMN reductase  NADPH dependent
   FMN C17H19N4O9P + H+ + Nicotinamide adenine dinucleotide phosphate - reduced → Flavin mononucleotide reduced C17H21N4O9P + Nicotinamide adenine dinucleotide phosphate  (cytosol)
   Genes: PROKKA_00008

2. Menaquinol oxidase  71 protons
   2 H+ [cytosol] + Menaquinol 7 [cytosol] + 0.5 O2 [cytosol] → H2O [cytosol] + 2 H+ [extracellular space] + Menaquinone 7 [cytosol]
   Genes: PROKKA_00081 and PROKKA_00082 and PROKKA_00083 and PROKKA_00084

3. NADH dehydrogenase  Menaquinone 7  no proton
   H+ + Menaquinone 7 + Nicotinamide adenine dinucleotide - reduced → Menaquinol 7 + Nicotinamide adenine dinucleotide  (cytosol)
   Genes: PROKKA_01752 or PROKKA_01753

Subsystem: Membrane bioenergetics